One subsystem of Model Exported from COBRA Toolbox (emilpaulitz/PCM), a genome-scale metabolic model of an organism or community that the file does not name: 51 reactions and 24 genes.

1. trehalose-6-phosphate phosphohydrolase, EC 3.1.3.12
   H2O, water + alpha,alpha'-Trehalose 6-phosphate + 0.44804 prot_standard -> Orthophosphate + 2 H+, proton + alpha,alpha-Trehalose  (chloroplast)
   Note: Imported from aragem model, gpr from Uniprot

2. G1P adenylyltransferase, EC 2.7.7.27
   Adenosine 5-triphosphate + H+, proton + Glucose 1-phosphate + 0.208838 prot_G00006 + 0.268301 prot_P55230 -> Diphosphate, Pyrophosphate + ADP-Glucose  (chloroplast)
   Genes: At1g27680 and ATAre_6_1G14450

3. UDPG pyrophosphorylase (reversible), EC 2.7.7.9
   Diphosphate, Pyrophosphate + UDP-Glucose + 0.0365105 prot_G00683 -> Uridine triphosphate + H+, proton + Glucose 1-phosphate  (chloroplast)
   Genes: ATAre_6_3G51110

4. UDPG pyrophosphorylase, EC 2.7.7.9
   Uridine triphosphate + H+, proton + Glucose 1-phosphate + 0.0365105 prot_G00683 -> Diphosphate, Pyrophosphate + UDP-Glucose  (chloroplast)
   Genes: ATAre_6_3G51110

5. UDP-glucose:glycogen 4-alpha-D-glucosyltransferase, EC 2.4.1.242
   UDP-Glucose + 1.21006 prot_G00013 + Starch, X+1 glucose units -> Uridine diphosphate + H+, proton + Starch, X+2 glucose units  (chloroplast)
   Genes: ATAre_6_1G39130

6. UDP-glucose:D-fructose 2-alpha-D-glucosyltransferase (reversible), EC 2.4.1.13
   Uridine diphosphate + H+, proton + Sucrose + 0.647426 prot_Q00917 -> UDP-Glucose + D-Fructose  (chloroplast)
   Genes: At5g49190
   Note: Evidence and GPR from Uniprot or BRENDA

7. UDP-glucose:glycogen 4-alpha-D-glucosyltransferase, EC 2.4.1.242
   UDP-Glucose + 1.21006 prot_G00013 + Starch, X+2 glucose units -> Uridine diphosphate + H+, proton + Starch, X+3 glucose units  (chloroplast)
   Genes: ATAre_6_1G39130

8. G1P adenylyltransferase, EC 2.7.7.27
   Adenosine 5-triphosphate + H+, proton + Glucose 1-phosphate + 0.220574 prot_G01537 + 0.268301 prot_P55230 -> Diphosphate, Pyrophosphate + ADP-Glucose  (chloroplast)
   Genes: At1g27680 and ATAre_6_5G46800

9. ADP-glucose glucose-1-phosphohydrolase, EC 3.6.1.21
   H2O, water + ADP-Glucose + 1.50063 prot_Q9SZ63 -> Adenosine 5-monophosphate + 2 H+, proton + Glucose 1-phosphate  (chloroplast)
   Genes: At4g11980
   Note: Imported from aragem model, gpr from Uniprot

10. G1P adenylyltransferase, EC 2.7.7.27
   Adenosine 5-triphosphate + H+, proton + Glucose 1-phosphate + 0.208838 prot_G00006 + 0.227647 prot_G00479 -> Diphosphate, Pyrophosphate + ADP-Glucose  (chloroplast)
   Genes: ATAre_6_1G14450 and ATAre_6_2G21350

11. starch synthase, EC 2.4.1.21
   H2O, water + ADP-Glucose + 0.0610936 prot_G00921 -> Adenosine 5-diphosphate + H+, proton + Starch, X+1 glucose units  (chloroplast)
   Genes: ATAre_6_3G10200

12. G1P adenylyltransferase, EC 2.7.7.27
   Adenosine 5-triphosphate + H+, proton + Glucose 1-phosphate + 0.208838 prot_G00006 + 0.225247 prot_G01409 -> Diphosphate, Pyrophosphate + ADP-Glucose  (chloroplast)
   Genes: ATAre_6_1G14450 and ATAre_6_5G26780

13. starch synthase, EC 2.4.1.21
   H2O, water + ADP-Glucose + 0.0825709 prot_G01034 -> Adenosine 5-diphosphate + H+, proton + Starch, X+1 glucose units  (chloroplast)
   Genes: ATAre_6_4G25640

14. G1P adenylyltransferase, EC 2.7.7.27
   Adenosine 5-triphosphate + H+, proton + Glucose 1-phosphate + 0.227647 prot_G00479 + 0.220574 prot_G01537 -> Diphosphate, Pyrophosphate + ADP-Glucose  (chloroplast)
   Genes: ATAre_6_2G21350 and ATAre_6_5G46800

15. starch synthase, EC 2.4.1.21
   H2O, water + ADP-Glucose + 0.0503178 prot_G01485 -> Adenosine 5-diphosphate + H+, proton + Starch, X+1 glucose units  (chloroplast)
   Genes: ATAre_6_5G30980

16. G1P adenylyltransferase, EC 2.7.7.27
   Adenosine 5-triphosphate + H+, proton + Glucose 1-phosphate + 0.225247 prot_G01409 + 0.220574 prot_G01537 -> Diphosphate, Pyrophosphate + ADP-Glucose  (chloroplast)
   Genes: ATAre_6_5G26780 and ATAre_6_5G46800

17. starch synthase, EC 2.4.1.21
   ADP-Glucose + 0.0610936 prot_G00921 + Starch, X+1 glucose units -> Adenosine 5-diphosphate + H+, proton + Starch, X+2 glucose units  (chloroplast)
   Genes: ATAre_6_3G10200

18. ATP:D-fructose 6-phosphotransferase, EC 2.7.1.1, 2.7.1.4
   Adenosine 5-triphosphate + H+, proton + D-Fructose + 0.00129479 prot_Q9C524 -> Adenosine 5-diphosphate + D-Fructose 6-phosphate  (chloroplast)
   Genes: At1g66430

19. UDP-glucose:D-fructose-6-phosphate 2-alpha-D-glucosyltransferase, EC 2.4.1.14
   UDP-Glucose + D-Fructose 6-phosphate + 0.44804 prot_standard -> Uridine diphosphate + H+, proton + Sucrose 6'-phosphate  (chloroplast)
   Note: Evidence and GPR from Uniprot or BRENDA

20. alpha-D-glucose 1,6-phosphomutase, EC 5.4.2.2
   2 H+, proton + Glucose 1-phosphate + 0.116747 prot_G01322 -> D-Glucose 6-phosphate  (chloroplast)
   Genes: ATAre_6_5G50090

21. D-glucose-6-phosphate aldose-ketose-isomerase, EC 5.3.1.9
   D-Glucose 6-phosphate + 0.00563181 prot_G00980 -> D-Fructose 6-phosphate  (chloroplast)
   Genes: ATAre_6_4G31580

22. D-glucose-6-phosphate aldose-ketose-isomerase (reversible), EC 5.3.1.9
   D-Fructose 6-phosphate + 0.0239568 prot_G00980 -> D-Glucose 6-phosphate  (chloroplast)
   Genes: ATAre_6_4G31580

23. alpha-D-glucose 1,6-phosphomutase (reversible), EC 5.4.2.2
   D-Glucose 6-phosphate + 0.0396001 prot_G01322 -> 2 H+, proton + Glucose 1-phosphate  (chloroplast)
   Genes: ATAre_6_5G50090

24. Phosphoglucomutase (reversible), EC 5.4.2.2
   Glucose 1-phosphate + 0.116747 prot_G01322 -> beta-D-glucose 6-phosphate  (chloroplast)
   Genes: ATAre_6_5G50090

25. Phosphoglucomutase, EC 5.4.2.2
   beta-D-glucose 6-phosphate + 0.0396001 prot_G01322 -> Glucose 1-phosphate  (chloroplast)
   Genes: ATAre_6_5G50090

26. 1,4-alpha-D-Glucan:orthophosphate alpha-D-glucosyltransferase (reversible), EC 3.2.1.1, 2.4.1.1
   Glucose 1-phosphate + 0.180486 prot_G00246 + Starch, X+2 glucose units -> Orthophosphate + Starch, X+3 glucose units  (chloroplast)
   Genes: ATAre_6_1G61790

27. disproportionating enzyme, EC 2.4.1.25
   0.0258515 prot_G01384 + 2 Starch, X+3 glucose units -> Glucose + Starch, X+5 glucose units  (chloroplast)
   Genes: ATAre_6_5G62860

28. amylase, EC 3.2.1.1, 3.2.1.2
   H2O, water + 0.0184716 prot_G00246 + 0.0144462 prot_Q8L762 + Starch, X+5 glucose units -> Maltose + Starch, X+3 glucose units  (chloroplast)
   Genes: At2g32290 and ATAre_6_1G61790

29. disproportionating enzyme, EC 2.4.1.25
   Maltose + 11.5338 prot_G01384 + Starch, X+1 glucose units -> Glucose + Starch, X+2 glucose units  (chloroplast)
   Genes: ATAre_6_5G62860

30. disproportionating enzyme, EC 2.4.1.25
   Maltose + 11.5338 prot_G01384 + Starch, X+2 glucose units -> Glucose + Starch, X+3 glucose units  (chloroplast)
   Genes: ATAre_6_5G62860

31. 1,4-alpha-D-Glucan:orthophosphate alpha-D-glucosyltransferase, EC 3.2.1.1, 2.4.1.1
   Orthophosphate + 0.277182 prot_G00246 + Starch, X+3 glucose units -> Glucose 1-phosphate + Starch, X+2 glucose units  (chloroplast)
   Genes: ATAre_6_1G61790

32. (starch) phosphorylase, EC 3.2.1.1, 2.4.1.1
   Orthophosphate + 0.277182 prot_G00246 + 0.309883 prot_Q9SD76 + Starch, X+2 glucose units -> Glucose 1-phosphate + Starch, X+1 glucose units  (chloroplast)
   Genes: At3g46970 and ATAre_6_1G61790

33. starch synthase, EC 2.4.1.21
   ADP-Glucose + 0.0825709 prot_G01034 + Starch, X+1 glucose units -> Adenosine 5-diphosphate + H+, proton + Starch, X+2 glucose units  (chloroplast)
   Genes: ATAre_6_4G25640

34. starch synthase, EC 2.4.1.21
   ADP-Glucose + 0.0610936 prot_G00921 + Starch, X+2 glucose units -> Adenosine 5-diphosphate + H+, proton + Starch, X+3 glucose units  (chloroplast)
   Genes: ATAre_6_3G10200

35. amylase, EC 3.2.1.1, 3.2.1.2
   H2O, water + 0.0184716 prot_G00246 + 0.0144462 prot_Q8L762 + Starch, X+3 glucose units -> Maltose + Starch, X+1 glucose units  (chloroplast)
   Genes: At2g32290 and ATAre_6_1G61790

36. starch synthase, EC 2.4.1.21
   ADP-Glucose + 0.0503178 prot_G01485 + Starch, X+1 glucose units -> Adenosine 5-diphosphate + H+, proton + Starch, X+2 glucose units  (chloroplast)
   Genes: ATAre_6_5G30980

37. starch synthase, EC 2.4.1.21
   ADP-Glucose + 0.0825709 prot_G01034 + Starch, X+2 glucose units -> Adenosine 5-diphosphate + H+, proton + Starch, X+3 glucose units  (chloroplast)
   Genes: ATAre_6_4G25640

38. amylase, EC 3.2.1.1, 3.2.1.2
   H2O, water + 0.0184716 prot_G00246 + 0.0121664 prot_P25853 + Starch, X+3 glucose units -> Maltose + Starch, X+1 glucose units  (chloroplast)
   Genes: At4g15210 and ATAre_6_1G61790

39. amylase, EC 3.2.1.1, 3.2.1.2
   H2O, water + 0.0184716 prot_G00246 + 0.0133145 prot_O23553 + Starch, X+3 glucose units -> Maltose + Starch, X+1 glucose units  (chloroplast)
   Genes: At4g17090 and ATAre_6_1G61790

40. amylase, EC 3.2.1.1, 3.2.1.2
   H2O, water + 0.0184716 prot_G00246 + 0.0126478 prot_Q8VYW2 + Starch, X+3 glucose units -> Maltose + Starch, X+1 glucose units  (chloroplast)
   Genes: At5g18670 and ATAre_6_1G61790

41. amylase, EC 3.2.1.1, 3.2.1.2
   H2O, water + 0.0184716 prot_G00246 + 0.0115862 prot_G00847 + Starch, X+3 glucose units -> Maltose + Starch, X+1 glucose units  (chloroplast)
   Genes: ATAre_6_1G61790 and ATAre_6_3G32960

42. amylase, EC 3.2.1.1, 3.2.1.2
   H2O, water + 0.0184716 prot_G00246 + 0.0112177 prot_G01113 + Starch, X+3 glucose units -> Maltose + Starch, X+1 glucose units  (chloroplast)
   Genes: ATAre_6_1G61790 and ATAre_6_4G10600

43. starch synthase, EC 2.4.1.21
   ADP-Glucose + 0.0503178 prot_G01485 + Starch, X+2 glucose units -> Adenosine 5-diphosphate + H+, proton + Starch, X+3 glucose units  (chloroplast)
   Genes: ATAre_6_5G30980

44. amylase, EC 3.2.1.1, 3.2.1.2
   H2O, water + 0.0184716 prot_G00246 + 0.0121664 prot_P25853 + Starch, X+5 glucose units -> Maltose + Starch, X+3 glucose units  (chloroplast)
   Genes: At4g15210 and ATAre_6_1G61790

45. amylase, EC 3.2.1.1, 3.2.1.2
   H2O, water + 0.0184716 prot_G00246 + 0.0133145 prot_O23553 + Starch, X+5 glucose units -> Maltose + Starch, X+3 glucose units  (chloroplast)
   Genes: At4g17090 and ATAre_6_1G61790

46. amylase, EC 3.2.1.1, 3.2.1.2
   H2O, water + 0.0184716 prot_G00246 + 0.0126478 prot_Q8VYW2 + Starch, X+5 glucose units -> Maltose + Starch, X+3 glucose units  (chloroplast)
   Genes: At5g18670 and ATAre_6_1G61790

47. amylase, EC 3.2.1.1, 3.2.1.2
   H2O, water + 0.0184716 prot_G00246 + 0.0115862 prot_G00847 + Starch, X+5 glucose units -> Maltose + Starch, X+3 glucose units  (chloroplast)
   Genes: ATAre_6_1G61790 and ATAre_6_3G32960

48. amylase, EC 3.2.1.1, 3.2.1.2
   H2O, water + 0.0184716 prot_G00246 + 0.0112177 prot_G01113 + Starch, X+5 glucose units -> Maltose + Starch, X+3 glucose units  (chloroplast)
   Genes: ATAre_6_1G61790 and ATAre_6_4G10600

49. sucrose-6F-phosphate phosphohydrolase, EC 3.1.3.24
   H2O, water + Sucrose 6'-phosphate + 0.44804 prot_standard -> Orthophosphate + 2 H+, proton + Sucrose  (chloroplast)
   Note: Evidence and GPR from Uniprot or BRENDA

50. sucrose glucohydrolase, EC 3.2.1.10, 3.2.1.20, 3.2.1.26, 3.2.1.48
   H2O, water + Sucrose + 0.44804 prot_standard -> Glucose + D-Fructose  (chloroplast)
   Note: Evidence and GPR from Uniprot or BRENDA

51. UDP-glucose:D-fructose 2-alpha-D-glucosyltransferase, EC 2.4.1.13
   UDP-Glucose + D-Fructose + 0.647426 prot_Q00917 -> Uridine diphosphate + H+, proton + Sucrose  (chloroplast)
   Genes: At5g49190
   Note: Evidence and GPR from Uniprot or BRENDA

Genes: At1g27680, ATAre_6_1G14450, ATAre_6_5G46800, ATAre_6_2G21350, ATAre_6_5G26780, ATAre_6_5G62860, ATAre_6_5G50090, ATAre_6_1G39130, At1g66430, ATAre_6_4G31580, At5g49190, At4g11980, ATAre_6_1G61790, At3g46970, ATAre_6_3G10200, ATAre_6_4G25640, ATAre_6_5G30980, ATAre_6_3G51110, At2g32290, At4g15210, At4g17090, At5g18670, ATAre_6_3G32960, ATAre_6_4G10600

Subsystem: Starch and sucrose metabolism